Generated from BioCyc Pathway/Genome Database (bioasp/shogen): superpathway of phospholipid biosynthesis I (bacteria)
Organism: an organism or community that the file does not name
11 reactions.
The model file names no subsystems; reactions are grouped by the subsystem or pathway that their identifiers have in BiGG, VMH, KEGG or MetaCyc, so a group may be only a fragment of its pathway.

1. sn-Glycerol-3-phosphate:NAD+ 2-oxidoreductase
   NAD(P)H: + dihydroxyacetone phosphate: C3H5O6P + H+: H → NAD(P)+: + sn-glycerol-3-phosphate: C3H7O6P  (CCO-CYTOSOL)

2. Glycerol-3-phosphate O-acyltransferase
   sn-glycerol-3-phosphate: C3H7O6P + an acyl-[acp]: → a 1-acyl-sn-glycerol-3-phosphate: + a holo-[acyl-carrier protein]:  (CCO-CYTOSOL)

3. 1-acyl-sn-glycero-3-phosphate acyltransferase
   a long-chain acyl-CoA: + a 1-acyl-sn-glycerol-3-phosphate: → coenzyme A: C21H32N7O16P3S + a 1,2-diacyl-sn-glycerol-3-phosphate:  (CCO-CYTOSOL)

4. CDP diglyceride pyrophosphorylase
   CTP: C9H12N3O14P3 + a 1,2-diacyl-sn-glycerol-3-phosphate: + H+: H → diphosphate: HO7P2 + a CDP-diacylglycerol:  (CCO-CYTOSOL)

5. CDP-diacylglycerol-L-serine O-phosphatidyltransferase
   a CDP-diacylglycerol: + L-serine: C3H7NO3 ⇌ CMP: C9H12N3O8P + an L-1-phosphatidylserine: + H+: H  (CCO-CYTOSOL)

6. 3-phosphatidyl-1'-glycerol-3'-phosphate synthase
   a CDP-diacylglycerol: + sn-glycerol-3-phosphate: C3H7O6P ⇌ CMP: C9H12N3O8P + an L-1-phosphatidylglycerol-phosphate: + H+: H  (CCO-CYTOSOL)

7. PGP phosphatase
   an L-1-phosphatidylglycerol-phosphate: + H2O: H2O ⇌ an L-1-phosphatidyl-glycerol: + phosphate: HO4P  (CCO-CYTOSOL)

8. RXN0-7012
   an L-1-phosphatidyl-glycerol: + an L-1-phosphatidyl-ethanolamine: → a cardiolipin: + ethanolamine: C2H8NO  (CCO-CYTOSOL)

9. CARDIOLIPSYN-RXN
   2 an L-1-phosphatidyl-glycerol: → a cardiolipin: + glycerol: C3H8O3  (CCO-CYTOSOL)

10. PS decarboxylase
   an L-1-phosphatidylserine: + H+: H → an L-1-phosphatidyl-ethanolamine: + CO2: CO2  (CCO-CYTOSOL)

11. stearoyl-glycerol-3-phosphate O-acyltransferase
   a long-chain acyl-CoA: + sn-glycerol-3-phosphate: C3H7O6P → a 1-acyl-sn-glycerol-3-phosphate: + coenzyme A: C21H32N7O16P3S  (CCO-CYTOSOL)